Pathway: Terpenoid backbone biosynthesis - Curtobacterium flaccumfaciens AGQB46
KEGG pathway cpoi00900
Organism: Curtobacterium flaccumfaciens AGQB46 (Prokaryotes > Bacteria > Actinomycetota > Curtobacterium)
Derived from the reference map by orthology, which does not show that the pathway is active here.
Only part of this genome's gene assignments is listed here.
Class: Metabolism > Metabolism of terpenoids and polyketides

[C5 isoprenoid biosynthesis, non-mevalonate pathway (module M00096, complete in this genome)]
Step 1: D-Glyceraldehyde 3-phosphate + Pyruvate <=> 1-Deoxy-D-xylulose 5-phosphate. Pyruvate + D-Glyceraldehyde 3-phosphate <=> 1-Deoxy-D-xylulose 5-phosphate + CO2 (R05636, EC 2.2.1.7). Catalysed by 1-deoxy-D-xylulose-5-phosphate synthase: dxs (OE229_10925).
Step 2: 1-Deoxy-D-xylulose 5-phosphate => 2-C-Methyl-D-erythritol 4-phosphate. 2-C-Methyl-D-erythritol 4-phosphate + NADP+ <=> 1-Deoxy-D-xylulose 5-phosphate + NADPH + H+ (R05688, EC 1.1.1.267). Catalysed by 1-deoxy-D-xylulose-5-phosphate reductoisomerase: dxr (OE229_12560).
Step 3: 2-C-Methyl-D-erythritol 4-phosphate => 4-(Cytidine 5'-diphospho)-2-C-methyl-D-erythritol. 2-C-Methyl-D-erythritol 4-phosphate + CTP <=> 4-(Cytidine 5'-diphospho)-2-C-methyl-D-erythritol + Diphosphate (R05633, EC 2.7.7.60). Catalysed by 2-C-methyl-D-erythritol 4-phosphate cytidylyltransferase / 2-C-methyl-D-erythritol 2,4-cyclodiphosphate synthase: ispD (OE229_00595).
Step 4: 4-(Cytidine 5'-diphospho)-2-C-methyl-D-erythritol => 2-Phospho-4-(cytidine 5'-diphospho)-2-C-methyl-D-erythritol. 4-(Cytidine 5'-diphospho)-2-C-methyl-D-erythritol + ATP <=> 2-Phospho-4-(cytidine 5'-diphospho)-2-C-methyl-D-erythritol + ADP (R05634, EC 2.7.1.148). Catalysed by 4-diphosphocytidyl-2-C-methyl-D-erythritol kinase: OE229_16540.
Step 5: 2-Phospho-4-(cytidine 5'-diphospho)-2-C-methyl-D-erythritol => 2-C-Methyl-D-erythritol 2,4-cyclodiphosphate. 2-Phospho-4-(cytidine 5'-diphospho)-2-C-methyl-D-erythritol <=> 2-C-Methyl-D-erythritol 2,4-cyclodiphosphate + CMP (R05637, EC 4.6.1.12). Catalysed by 2-C-methyl-D-erythritol 4-phosphate cytidylyltransferase / 2-C-methyl-D-erythritol 2,4-cyclodiphosphate synthase: ispD.
Step 6: 2-C-Methyl-D-erythritol 2,4-cyclodiphosphate => 1-Hydroxy-2-methyl-2-butenyl 4-diphosphate. 2-C-Methyl-D-erythritol 2,4-cyclodiphosphate + 2 Reduced ferredoxin <=> 1-Hydroxy-2-methyl-2-butenyl 4-diphosphate + H2O + 2 Oxidized ferredoxin (R08689, EC 1.17.7.1). Catalysed by (E)-4-hydroxy-3-methylbut-2-enyl-diphosphate synthase: ispG (OE229_12540). Alternatively: 1-Hydroxy-2-methyl-2-butenyl 4-diphosphate + H2O + Oxidized flavodoxin <=> 2-C-Methyl-D-erythritol 2,4-cyclodiphosphate + Reduced flavodoxin (R10859, EC 1.17.7.3). Catalysed by (E)-4-hydroxy-3-methylbut-2-enyl-diphosphate synthase: ispG.
Step 7: 1-Hydroxy-2-methyl-2-butenyl 4-diphosphate => Isopentenyl diphosphate. Reaction R05884.
Step 8: Isopentenyl diphosphate <=> Dimethylallyl diphosphate (R01123, EC 5.3.3.2). Catalysed by isopentenyl-diphosphate Delta-isomerase: idi (OE229_04920).

[C5 isoprenoid biosynthesis, mevalonate pathway (module M00095, partly present)]
Step 1: Acetyl-CoA <=> Acetoacetyl-CoA. Reaction R00238.
Step 2: Acetoacetyl-CoA + Acetyl-CoA => (S)-3-Hydroxy-3-methylglutaryl-CoA. Reaction R01978.
Step 3: (S)-3-Hydroxy-3-methylglutaryl-CoA => (R)-Mevalonate. Reaction R02082.
Step 4: (R)-Mevalonate => (R)-5-Phosphomevalonate. ATP + (R)-Mevalonate <=> ADP + (R)-5-Phosphomevalonate (R02245, EC 2.7.1.36). Catalysed by mevalonate kinase: mvk (OE229_16850).
Step 5: (R)-5-Phosphomevalonate => (R)-5-Diphosphomevalonate. ATP + (R)-5-Phosphomevalonate <=> ADP + (R)-5-Diphosphomevalonate (R03245, EC 2.7.4.2). Catalysed by phosphomevalonate kinase: OE229_16840.
Step 6: (R)-5-Diphosphomevalonate => Isopentenyl diphosphate. ATP + (R)-5-Diphosphomevalonate <=> ADP + Orthophosphate + Isopentenyl diphosphate + CO2 (R01121, EC 4.1.1.33). Catalysed by diphosphomevalonate decarboxylase: mvaD (OE229_16845).
Step 7: Isopentenyl diphosphate <=> Dimethylallyl diphosphate. Reaction R01123 (idi), as in step 8 of module M00096.

[Modules complete in this genome]
  C5 isoprenoid biosynthesis, non-mevalonate pathway (M00096)
